Pathway: Oxidative phosphorylation - Allobosea sp. RAC05
KEGG pathway bos00190
Organism: Allobosea sp. RAC05 (Prokaryotes > Bacteria > Alphaproteobacteria > Allobosea)
Genes are placed on KEGG's reference pathway by orthology. The organism may not use every step.
Class: Metabolism > Energy metabolism

## Reactions
Succinate + Quinone => Fumarate + Hydroquinone. Quinone + Succinate <=> Hydroquinone + Fumarate (R02164, EC 1.3.5.1). Catalysed by succinate dehydrogenase flavoprotein subunit: sdhA (BSY19_16); succinate dehydrogenase iron-sulfur subunit: BSY19_15; succinate dehydrogenase cytochrome b subunit: sdhC (BSY19_18); succinate dehydrogenase membrane anchor subunit: sdhD (BSY19_17).
Ubiquinone + NADH + H+ => Ubiquinol + NAD+. Ubiquinone + NADH + H+ + 4 H+ <=> Ubiquinol + NAD+ + 4 H+ (R11945, EC 7.1.1.2). Catalysed by NADH-quinone oxidoreductase subunit A: BSY19_2466; NADH-quinone oxidoreductase subunit B: BSY19_2467; NADH-quinone oxidoreductase subunit C: nuoC (BSY19_2468); NADH-quinone oxidoreductase subunit D: nuoD (BSY19_2470); NADH-quinone oxidoreductase subunit E: nuoE (BSY19_2471); NADH-quinone oxidoreductase subunit F: nuoF (BSY19_2472); NADH-quinone oxidoreductase subunit G: nuoG (BSY19_2473); NADH-quinone oxidoreductase subunit H: BSY19_2474; NADH-quinone oxidoreductase subunit I: BSY19_2477; NADH-quinone oxidoreductase subunit J: BSY19_2478; NADH-quinone oxidoreductase subunit K: BSY19_2479; NADH-quinone oxidoreductase subunit L: BSY19_2480; NADH-quinone oxidoreductase subunit M: BSY19_2481; NADH-quinone oxidoreductase subunit N: BSY19_2482.

## Other genes on the map
petA (BSY19_3811): ubiquinol-cytochrome c reductase, iron-sulfur subunit [K00411; EC 7.1.1.8]
BSY19_3809: cytochrome C1 family protein [K00413]
BSY19_3810: hypothetical protein [K00410]
cyoE (BSY19_1550): protoheme IX farnesyltransferase [K02257; EC 2.5.1.141]
cyoD (BSY19_1943): cytochrome o ubiquinol oxidase subunit IV [K02300]
BSY19_1547: cytochrome c oxidase subunit III family protein [K02276; EC 7.1.1.9]
ctaD (BSY19_1551): cytochrome c oxidase, subunit I [K02274; EC 7.1.1.9]
coxB (BSY19_1552): cytochrome c oxidase, subunit II [K02275; EC 7.1.1.9]
BSY19_1548: cytochrome c oxidase assembly CtaG/Cox11 family protein [K02258]
BSY19_2245: cytochrome oxidase assembly family protein [K02259; EC 1.17.99.9]
ccoN (BSY19_3921): cytochrome c oxidase, cbb3-type, subunit I [K00404; EC 7.1.1.9]
ccoO (BSY19_3922): cytochrome c oxidase, cbb3-type, subunit II [K00405]
BSY19_3923: cbb3-type cytochrome oxidase component FixQ family protein [K00407]
ccoP (BSY19_3924): cytochrome c oxidase, cbb3-type, subunit III [K00406]
cyoC (BSY19_1944): cytochrome o ubiquinol oxidase, subunit III [K02299]
cyoB (BSY19_1945): cytochrome o ubiquinol oxidase, subunit I [K02298; EC 7.1.1.3]
cyoA (BSY19_1946): ubiquinol oxidase, subunit II [K02297; EC 7.1.1.3]
BSY19_1585: bacterial Cytochrome Ubiquinol Oxidase family protein [K00425; EC 7.1.1.7]
cydB (BSY19_1584): cytochrome d ubiquinol oxidase, subunit II [K00426; EC 7.1.1.7]
cycA (BSY19_4069): cytochrome [K08738]
BSY19_1343: cytochrome c family protein [K08738]
BSY19_1448: cytochrome c family protein [K08738]
cycA (BSY19_698): cytochrome [K08738]
cycA (BSY19_757): cytochrome [K08738]
atpA (BSY19_4477): ATP synthase F1, alpha subunit [K02111; EC 7.1.2.2, 7.2.2.1]
atpD (BSY19_4475): ATP synthase F1, beta subunit [K02112; EC 7.1.2.2, 7.2.2.1]
atpG (BSY19_4476): ATP synthase F1, gamma subunit [K02115]
atpH (BSY19_4478): ATP synthase F1, delta subunit [K02113]
atpC (BSY19_4474): ATP synthase F1, epsilon subunit [K02114]
atpB (BSY19_1563): ATP synthase F0, A subunit [K02108]
BSY19_1560: ATP synthase B/B' CF family protein [K02109]
BSY19_1561: ATP synthase B/B' CF family protein [K02109]
BSY19_1562: ATP synthase subunit C family protein [K02110]
BSY19_4419: inorganic pyrophosphatase family protein [K01507; EC 3.6.1.1]
ppk1 (BSY19_2805): polyphosphate kinase 1 [K00937; EC 2.7.4.1]
ppk2 (BSY19_4253): polyphosphate kinase 2 [K22468; EC 2.7.4.34]
ppk2 (BSY19_2375): polyphosphate kinase 2 [K22468; EC 2.7.4.34]

## Modules complete in this genome
Cytochrome c oxidase, cbb3-type (M00156)
NADH:quinone oxidoreductase, prokaryotes (M00144)
Succinate dehydrogenase, prokaryotes (M00149)
Cytochrome bc1 complex respiratory unit (M00151)
Cytochrome c oxidase, prokaryotes (M00155)
Cytochrome o ubiquinol oxidase (M00417)
F-type ATPase, prokaryotes and chloroplasts (M00157)
